Thiamine metabolism in Bradyrhizobium japonicum USDA 6
Subsystem of AGORA 1.03 Bradyrhizobium japonicum USDA 6, a genome-scale metabolic model of Bradyrhizobium japonicum USDA 6. It holds 10 reactions and 9 genes.

1. 4-amino-2-methyl-5-phosphomethylpyrimidine synthetase
   5-amino-1-(5-phospho-D-ribosyl)imidazole + Water + Nicotinamide adenine dinucleotide -> 4-Amino-2-methyl-5-phosphomethylpyrimidine + 2 Formate + 3 proton + Nicotinamide adenine dinucleotide - reduced  (cytosol)
   Genes: 1037409.3.peg.2793

2. phosphomethylpyrimidine kinase, EC 2.7.4.7
   4-Amino-2-methyl-5-phosphomethylpyrimidine + ATP -> 2-Methyl-4-amino-5-hydroxymethylpyrimidine diphosphate + ADP  (cytosol)
   Genes: 1037409.3.peg.3817

3. thiamine-phosphate diphosphorylase, EC 2.5.1.3
   2-Methyl-4-amino-5-hydroxymethylpyrimidine diphosphate + 4-Methyl-5-(2-phosphoethyl)-thiazole + proton -> Diphosphate + Thiamin monophosphate  (cytosol)
   Genes: 1037409.3.peg.2794 or 1037409.3.peg.8269

4. thiamine-phosphate kinase, EC 2.7.4.16
   ATP + Thiamin monophosphate -> ADP + Thiamine diphosphate  (cytosol)
   Genes: g.23376.CDS.3965

5. Glycine oxidase
   Glycine + O2 -> Hydrogen peroxide + Iminoglycine  (cytosol)
   Genes: g.23376.CDS.2024

6. GLYO1
   Glycine + Water + O2 -> glyoxylate + Hydrogen peroxide + Ammonium  (cytosol)
   Genes: g.23376.CDS.2024

7. thiazole phosphate synthesis
   ATP + L-cysteine + 1-deoxy-D-xylulose 5-phosphate + L-tyrosine -> 4-Hydroxy-benzyl alcohol + 4-Methyl-5-(2-phosphoethyl)-thiazole + L-alanine + AMP + carbon dioxide + Water + proton + Diphosphate  (cytosol)
   Genes: 1037409.3.peg.2795

8. thiamine kinase, EC 2.7.1.89
   ATP + Thiamin -> ADP + proton + Thiamin monophosphate  (cytosol)

9. thiaminase, EC 3.5.99.2
   Water + Thiamin -> 4-Amino-5-hydroxymethyl-2-methylpyrimidine + 4-Methyl-5-(2-hydroxyethyl)-thiazole + proton  (cytosol)
   Genes: g.23376.CDS.3482 or g.23376.CDS.3691

10. hydroxymethylpyrimidine kinase (ATP), EC 2.7.1.49
   4-Amino-5-hydroxymethyl-2-methylpyrimidine + ATP -> 4-Amino-2-methyl-5-phosphomethylpyrimidine + ADP + proton  (cytosol)
   Genes: 1037409.3.peg.3817